Cardiolipin Biosynthesis CL(i-13:0/i-16:0/i-15:0/a-21:0)[rac] (SMP0569639)

Organism: Bos taurus
Category: Metabolite Pathway / Metabolic
Propagated by homology from SMP0444100

Reactions among these elements:
1. Dihydroxyacetone phosphate + NADH => Glycerol 3-phosphate + NAD; enzyme: Glycerol-3-phosphate dehydrogenase [NAD(+)], cytoplasmic (GPD1)
2. Isotridecanoyl-CoA + Glycerol 3-phosphate => Coenzyme A + LysoPA(i-13:0/0:0); enzyme: Glycerol-3-phosphate acyltransferase
3. LysoPA(i-13:0/0:0) + Isohexadecanoyl-CoA => PA(i-13:0/i-16:0) + Coenzyme A; enzyme: 1-Acyl-sn-glycerol-3-phosphate acyltransferase epsilon
4. Cytidine triphosphate + PA(i-13:0/i-16:0) => Pyrophosphate + CDP-DG(i-13:0/i-16:0); enzyme: Phosphatidate cytidylyltransferase 2
5. CDP-DG(i-13:0/i-16:0) + Glycerol 3-phosphate => PGP(i-13:0/i-16:0) + Cytidine monophosphate; enzyme: CDP-diacylglycerol--glycerol-3-phosphate 3-phosphatidyltransferase, mitochondrial

Proteins:
Glycerol-3-phosphate dehydrogenase [NAD(+)], cytoplasmic (GPD1, Q5EA88); Glycerol-3-phosphate dehydrogenase [NAD(+)], cytoplasmic (GPD1, Q2HJE6); Phosphatidate cytidylyltransferase 2 (CDS2, A0JNC1); CDP-diacylglycerol--glycerol-3-phosphate 3-phosphatidyltransferase, mitochondrial (PGS1, Q2KJ28); Glycerol-3-phosphate acyltransferase; 1-Acyl-sn-glycerol-3-phosphate acyltransferase epsilon; Phosphatidylglycerophosphatase and protein-tyrosine phosphatase 1; Cardiolipin synthase

Genes in the diagram:
GPAM, AGPAT4, PTPMT1, CRLS1

Metabolites:
CDP-DG(i-13:0/i-16:0); CDP-DG(i-15:0/a-21:0); Coenzyme A; Cytidine monophosphate; Cytidine triphosphate; Dihydroxyacetone phosphate; Glycerol 3-phosphate; Hydrogen Ion; Isohexadecanoyl-CoA; Isotridecanoyl-CoA; LysoPA(i-13:0/0:0); NAD; NADH; PA(i-13:0/i-16:0); PG(16:0/16:0); PGP(i-13:0/i-16:0); Phosphate; Pyrophosphate; Water

Description:
Cardiolipin (CL) is an important component of the inner mitochondrial membrane where it constitutes about 20% of the total lipid composition. It is essential for the optimal function of numerous enzymes that are involved in mitochondrial energy metabolism (Wikipedia). Cardiolipin biosynthesis occurs mainly in the mitochondria, but there also exists an alternative synthesis route for CDP-diacylglycerol that takes place in the endoplasmic reticulum. This second route may supplement this pathway. All membrane-localized enzymes are coloured dark green in the image. First, dihydroxyacetone phosphate (or glycerone phosphate) from glycolysis is used by the cytosolic enzyme glycerol-3-phosphate dehydrogenase [NAD(+)] to synthesize sn-glycerol 3-phosphate. Second, the mitochondrial outer membrane enzyme glycerol-3-phosphate acyltransferase esterifies an acyl-group to the sn-1 position of sn-glycerol 3-phosphate to form 1-acyl-sn-glycerol 3-phosphate (lysophosphatidic acid or LPA). Third, the enzyme 1-acyl-sn-glycerol-3-phosphate acyltransferase converts LPA into phosphatidic acid (PA or 1,2-diacyl-sn-glycerol 3-phosphate) by esterifying an acyl-group to the sn-2 position of the glycerol backbone. PA is then transferred to the inner mitochondrial membrane to continue cardiolipin synthesis. Fourth, magnesium-dependent phosphatidate cytidylyltransferase catalyzes the conversion of PA into CDP-diacylglycerol. Fifth, CDP-diacylglycerol--glycerol-3-phosphate 3-phosphatidyltransferase synthesizes phosphatidylglycerophosphate (PGP). Sixth, phosphatidylglycerophosphatase and protein-tyrosine phosphatase dephosphorylates PGP to form phosphatidylglycerol (PG). Last, cardiolipin synthase catalyzes the synthesis of cardiolipin by transferring a phosphatidyl group from a second CDP-diacylglycerol to PG. It requires a divalent metal cation cofactor.

References:
PMID 16305752, PMID 16276094, PMID 19393038